Reactions with no subsystem in Citrobacter freundii UCI 31
Subsystem of AGORA 1.03 Citrobacter freundii UCI 31, a genome-scale metabolic model of Citrobacter freundii UCI 31. It holds 26 reactions and 86 genes.

- ADP [cytosol] + 4 H+ [extracellular space] + phosphate [cytosol] => ATP [cytosol] + H2O [cytosol] + 3 H+ [cytosol]. ATP synthase (four protons for one ATP), encoded by g.212102.CDS.4108 and g.212102.CDS.4697 and g.212102.CDS.4839 and g.212102.CDS.4469 and g.212102.CDS.4939 and g.212102.CDS.4444 and (g.212102.CDS.505 or g.212102.CDS.4109 or g.212102.CDS.4019) and g.212102.CDS.4907 and g.212102.CDS.4717.
- 2 H+ [cytosol] + 0.5 O2 [cytosol] + Ubiquinol-8 [cytosol] => H2O [cytosol] + 2 H+ [extracellular space] + Ubiquinone-8 [cytosol]. cytochrome oxidase bd (ubiquinol-8: 2 protons), encoded by g.212102.CDS.304 or g.212102.CDS.43 or g.212102.CDS.140 or g.212102.CDS.385 or ((g.212102.CDS.1870 or g.212102.CDS.63) and (g.212102.CDS.1096 or g.212102.CDS.9)) or unknown genes and g.212102.CDS.1652) or (g.212102.CDS.1530 and unknown genes and g.212102.CDS.1046 and unknown genes and g.212102.CDS.1077 and unknown genes and g.212102.CDS.1730).
- Formate [cytosol] + 3 H+ [cytosol] + Ubiquinone-8 [cytosol] => CO2 [cytosol] + 2 H+ [extracellular space] + Ubiquinol-8 [cytosol]. formate dehydrogenase (quinone-8: 2 protons) (EC 1.2.2.1), encoded by g.212102.CDS.4199 and (g.212102.CDS.4287 or g.212102.CDS.4453 or g.212102.CDS.4837) and (g.212102.CDS.1826 or g.212102.CDS.1193 or g.212102.CDS.2641 or g.212102.CDS.1461) and (g.212102.CDS.4635 or g.212102.CDS.2799) and (g.212102.CDS.492 or g.212102.CDS.1076 or g.212102.CDS.30 or g.212102.CDS.883) and g.212102.CDS.1228 and (g.212102.CDS.2870 or g.212102.CDS.1649).
- Reduced FMN + Isethionic acid + O2 => FMN + glycolaldehyde + H2O + H+ + Sulfite in the cytosol. FMNH2-dependent monooxygenase (EC 1.14.14.5), encoded by g.212102.CDS.1319.
- Reduced FMN + methanesulfonate + O2 => formaldehyde + FMN + H2O + H+ + Sulfite in the cytosol. FMNH2-dependent monooxygenase (methanesulfonate) (EC 1.14.14.34, 1.14.14.5, 1.14.14.), encoded by g.212102.CDS.1319.
- ethanesulfonate + Reduced FMN + O2 => acetaldehyde + FMN + H2O + H+ + Sulfite in the cytosol. FMNH2-dependent monooxygenase (ethanesulfonate), encoded by g.212102.CDS.1319.
- butanesulfonate + Reduced FMN + O2 => Butanal + FMN + H2O + H+ + Sulfite in the cytosol. FMNH2-dependent monooxygenase (butanesulfonate) (EC 1.14.14.5), encoded by g.212102.CDS.1319.
- Reduced FMN + hexanesulfonate + O2 => FMN + H2O + H+ + hexanal + Sulfite in the cytosol. FMN-dependent monooxygenase (hexanesulfonate), encoded by g.212102.CDS.1319.
- Reduced FMN + O2 + sulfoacetate => FMN + glyoxylate + H2O + H+ + Sulfite in the cytosol. FMNH2-dependent monooxygenase (sulfoacetate), encoded by g.212102.CDS.1319.
- Reduced ferredoxin + NADP+ => Oxidized ferredoxin + H+ + NADPH in the cytosol. frdo (EC 1.18.1.2), encoded by g.212102.CDS.4155.
- Hydrogen [cytosol] + 2 H+ [cytosol] + Ubiquinone-8 [cytosol] => 2 H+ [extracellular space] + Ubiquinol-8 [cytosol]. hydrogenase (ubiquinone-8: 2 protons), encoded by ((g.212102.CDS.3694 or g.212102.CDS.207) and (g.212102.CDS.3146 or g.212102.CDS.331)) or (g.212102.CDS.3463 and g.212102.CDS.3086 and g.212102.CDS.3353 and g.212102.CDS.767 and g.212102.CDS.3818 and g.212102.CDS.3205 and g.212102.CDS.3353 and g.212102.CDS.3353 and (g.212102.CDS.1870 or g.212102.CDS.63) and g.212102.CDS.3499).
- H+ + NADH + Ubiquinone-8 => NAD+ + Ubiquinol-8 in the cytosol. NADH dehydrogenase (ubiquinone-8 ), encoded by g.212102.CDS.3349 or g.212102.CDS.4322 or g.212102.CDS.1638 or g.212102.CDS.4663 or g.212102.CDS.4963.
- 4.5 H+ [cytosol] + NADH [cytosol] + Ubiquinone-8 [cytosol] => 3.5 H+ [extracellular space] + NAD+ [cytosol] + Ubiquinol-8 [cytosol]. NADH dehydrogenase (ubiquinone-8 & 3.5 protons) (EC 1.6.5.3), encoded by g.212102.CDS.2290 and g.212102.CDS.2087 and g.212102.CDS.2175 and g.212102.CDS.2675 and g.212102.CDS.2463 and g.212102.CDS.2749 and g.212102.CDS.2936 and g.212102.CDS.2735 and g.212102.CDS.2698 and g.212102.CDS.2735 and g.212102.CDS.2264 and g.212102.CDS.2927 and g.212102.CDS.2174 and g.212102.CDS.2701.
- 6 Ferricytochrome c + 2 H2O + Ammonium <=> 6 Ferrocytochrome C + 8 H+ + Nitrite in the cytosol. Cytochrome c nitrite reductase, encoded by g.212102.CDS.444.
- 5 H+ + 3 NADH + Nitrite => 2 H2O + 3 NAD+ + Ammonium in the cytosol. nitrite Reductase (NADH) (EC 1.7.1.15, 1.7.1.4), encoded by unknown gene and g.212102.CDS.4382 and g.212102.CDS.4484.
- 5 H+ + 3 NADPH + Nitrite => 2 H2O + 3 NADP+ + Ammonium in the cytosol. Nitrite reductase (NADP) (EC 1.7.1.4), encoded by g.212102.CDS.4382 or g.212102.CDS.4484.
- 2 H+ [cytosol] + Menaquinol 8 [cytosol] + 0.5 O2 [cytosol] => H2O [cytosol] + 2 H+ [extracellular space] + Menaquinone 8 [cytosol]. cytochrome oxidase bd (menaquinol-8: 2 protons), encoded by g.212102.CDS.1530 or g.212102.CDS.304 or (g.212102.CDS.1870 or g.212102.CDS.63) or g.212102.CDS.1046 or g.212102.CDS.43 or (g.212102.CDS.9 or g.212102.CDS.1096) or g.212102.CDS.1652 or g.212102.CDS.140 or g.212102.CDS.385.
- Hydrogen [cytosol] + 2 H+ [cytosol] + Menaquinone 8 [cytosol] => 2 H+ [extracellular space] + Menaquinol 8 [cytosol]. Hydrogenase (menaquinone8: 2 protons), encoded by (g.212102.CDS.207 or g.212102.CDS.3694) and (g.212102.CDS.3146 or g.212102.CDS.331).
- Dimethyl sulfoxide + Menaquinol 8 => Dimethyl sulfide + H2O + Menaquinone 8 in the cytosol. Dimethyl sulfoxide reductase (Menaquinol 8), encoded by (g.212102.CDS.1160 or g.212102.CDS.1200 or g.212102.CDS.1716) and (g.212102.CDS.1425 or g.212102.CDS.1072 or g.212102.CDS.1359) and (g.212102.CDS.1807 or g.212102.CDS.3578 or g.212102.CDS.1256 or g.212102.CDS.1462 or g.212102.CDS.1570).
- H+ + Menaquinone 8 + NADH => Menaquinol 8 + NAD+ in the cytosol. NADH dehydrogenase (menaquinone-8 & 0 protons), encoded by g.212102.CDS.1638 or g.212102.CDS.4322 or g.212102.CDS.3349 or g.212102.CDS.4963 or g.212102.CDS.4663.
- H+ + Menaquinol 8 + Trimethylamine N-oxide => H2O + Menaquinone 8 + trimethylamine in the cytosol. Trimethylamine N-oxide reductase (menaquinol 8), encoded by (g.212102.CDS.1359 or g.212102.CDS.1072 or g.212102.CDS.1425) and (g.212102.CDS.1716 or g.212102.CDS.1200 or g.212102.CDS.1160) and (g.212102.CDS.1570 or g.212102.CDS.1256 or g.212102.CDS.1462 or g.212102.CDS.3578 or g.212102.CDS.1807).
- 0.0030965 10-Formyltetrahydrofolate + 0.0030965 2-Demethylmenaquinone 8 + 0.0030965 5-Methyltetrahydrofolate + 0.0030965 acyl carrier protein + 0.025011 Peptidoglycan polymer (n subunits) + 0.0030965 Adenosylcobalamin + 0.42793 L-alanine + 0.0030965 S-Adenosyl-L-methionine + 0.2467 L-argininium(1+) + 0.20083 L-asparagine + 0.20083 L-aspartate(1-) + 40.1102 ATP + 0.0030965 calcium(2+) + 0.0030965 Chloride + 0.010648 cardiolipin (tetraoctadecanoyl, n-C18:0) + 0.010648 cardiolipin (14-methyl-hexadecanoyl, anteiso-C17) + 0.010648 cardiolipin (15-methyl-hexadecanoyl, iso-C17) + 0.0030965 CoA + 0.0030965 Co2+ + 0.025011 core oligosaccharide lipid A + 0.084104 CTP + 0.0030965 Cu2+ + 0.076146 L-cysteine + 0.015462 dATP + 0.016579 dCTP + 0.016579 dGTP + DNA replication + 0.015462 dTTP + 0.0030965 FAD + 0.0030965 Fe2+ + 0.0030965 Fe3+ + 0.21909 L-glutamine + 0.21909 L-glutamate(1-) + 0.50987 Glycine + 0.0030965 Reduced glutathione + 0.13541 GTP + 35.5403 H2O + 0.079264 L-histidine + 0.2418 L-isoleucine + 0.0030965 potassium + 0.37539 L-leucine + 0.28544 L-lysinium(1+) + 0.1278 L-methionine + 0.0030965 magnesium + 0.0030965 Mn2+ + 0.0030965 Menaquinone 8 + 0.0030965 NAD+ + 0.0030965 NADP+ + 0.010648 phosphatidylethanolamine (dioctadecanoyl, n-C18:0) + 0.010648 Phosphatidylethanolamine (14-methyl-hexadecanoyl, anteiso-C17) + 0.010648 Phosphatidylethanolamine (15-methyl-hexadecanoyl, iso-C17) + 0.010648 Phosphatidylglycerol (dioctadecanoyl, n-C18:0) + 0.010648 Phosphatidylglycerol (14-methyl-hexadecanoyl, anteiso-C17) + 0.010648 Phosphatidylglycerol (15-methyl-hexadecanoyl, iso-C17) + 0.15452 L-phenylalanine + 0.0030965 Protoheme + 0.18435 L-proline + Protein biosynthesis + 0.0030965 Putrescine + 0.0030965 Pyridoxal 5-phosphate + 0.0030965 Ubiquinone-8 + 0.0030965 Riboflavin + RNA transcription + 0.17946 L-serine + 0.0030965 Siroheme + 0.0030965 sulfate + 0.0030965 Spermidine + 0.0030965 5,6,7,8-Tetrahydrofolate + 0.0030965 Thiamine diphosphate + 0.21107 L-threonine + 0.047202 L-tryptophan + 0.12068 L-tyrosine + 0.025011 Undecaprenyl diphosphate + 0.090832 UTP + 0.35223 L-valine + 0.0030965 Zinc => 0.025011 Peptidoglycan polymer (n-1 subunits) + 40 ADP + 0.0030965 apoprotein + Produced biomass + 0.0030965 Cobinamide + 0.0030965 5,6-Dimethylbenzimidazole + 40 H+ + 39.9969 phosphate + 0.4846 Diphosphate in the cytosol. biomass366, no gene assigned.
- 2-Demethylmenaquinol 8 + Dimethyl sulfoxide => 2-Demethylmenaquinone 8 + Dimethyl sulfide + H2O in the cytosol. Dimethyl sulfoxide reductase (Demethylmenaquinol 8), encoded by (g.212102.CDS.1807 or g.212102.CDS.3578 or g.212102.CDS.1462 or g.212102.CDS.1256 or g.212102.CDS.1570) and (g.212102.CDS.1359 or g.212102.CDS.1425 or g.212102.CDS.1072) and (g.212102.CDS.1160 or g.212102.CDS.1200 or g.212102.CDS.1716).
- 2-Demethylmenaquinone 8 + Hydrogen => 2-Demethylmenaquinol 8 in the cytosol. Hydrogenase (Demethylmenaquinone-8: 2 protons) (EC 1.18.99.1), encoded by (g.212102.CDS.207 or g.212102.CDS.3694) and (g.212102.CDS.3146 or g.212102.CDS.331).
- 2-Demethylmenaquinol 8 + H+ + Trimethylamine N-oxide => 2-Demethylmenaquinone 8 + H2O + trimethylamine in the cytosol. Trimethylamine N-oxide reductase (demethylmenaquinol 8), encoded by (g.212102.CDS.1570 or g.212102.CDS.1462 or g.212102.CDS.1256 or g.212102.CDS.3578 or g.212102.CDS.1807) and (g.212102.CDS.1200 or g.212102.CDS.1160 or g.212102.CDS.1716) and (g.212102.CDS.1425 or g.212102.CDS.1072 or g.212102.CDS.1359).
- 2-Demethylmenaquinone 8 + H+ + NADH => 2-Demethylmenaquinol 8 + NAD+ in the cytosol. NADH dehydrogenase (demethylmenaquinone-8 & 0 protons), encoded by g.212102.CDS.4963 or g.212102.CDS.4663 or g.212102.CDS.1638 or g.212102.CDS.4322 or g.212102.CDS.3349.